# Carbon fixation in photosynthetic organisms - Providencia stuartii 2017-45-35
KEGG pathway ptha00710
Organism: Providencia stuartii 2017-45-35 (Prokaryotes > Bacteria > Enterobacteria > Providencia)
Projected from a reference pathway through KEGG orthologs, so not all of it need apply to this organism.
Class: Metabolism > Energy metabolism

CAM (Crassulacean acid metabolism), dark (module M00168, complete in this genome)
1. Phosphoenolpyruvate + CO2 => Oxaloacetate. Orthophosphate + Oxaloacetate <=> H2O + Phosphoenolpyruvate + CO2 (R00345, EC 4.1.1.31). Catalysed by phosphoenolpyruvate carboxylase: ppc (OI982_12010).
2. Oxaloacetate => (S)-Malate. (S)-Malate + NAD+ <=> Oxaloacetate + NADH + H+ (R00342, EC 1.1.1.37). Catalysed by malate dehydrogenase: mdh (OI982_11065).

Reductive pentose phosphate cycle (Calvin cycle) (module M00165, partly present)
1. CO2 + D-Ribulose 1,5-bisphosphate => 3-Phospho-D-glycerate. Reaction R00024. No gene is listed for this step.
2. 3-Phospho-D-glycerate => 3-Phospho-D-glyceroyl phosphate. ATP + 3-Phospho-D-glycerate <=> ADP + 3-Phospho-D-glyceroyl phosphate (R01512, EC 2.7.2.3). Catalysed by phosphoglycerate kinase: pgk (OI982_16925).
3. 3-Phospho-D-glyceroyl phosphate => D-Glyceraldehyde 3-phosphate. D-Glyceraldehyde 3-phosphate + Orthophosphate + NAD+ <=> 3-Phospho-D-glyceroyl phosphate + NADH + H+ (R01061, EC 1.2.1.12). Catalysed by glyceraldehyde 3-phosphate dehydrogenase (phosphorylating): gapA (OI982_01555).
4. D-Glyceraldehyde 3-phosphate <=> Glycerone phosphate (R01015, EC 5.3.1.1). Catalysed by triosephosphate isomerase (TIM): tpiA (OI982_12175).
5. D-Glyceraldehyde 3-phosphate + Glycerone phosphate => D-Fructose 1,6-bisphosphate. D-Fructose 1,6-bisphosphate <=> Glycerone phosphate + D-Glyceraldehyde 3-phosphate (R01068, EC 4.1.2.13). Catalysed by fructose-bisphosphate aldolase, class II: fbaA (OI982_16930); fructose-bisphosphate aldolase, class I: fbaB (OI982_00970).
6. D-Fructose 1,6-bisphosphate => D-Fructose 6-phosphate. D-Fructose 1,6-bisphosphate + H2O <=> D-Fructose 6-phosphate + Orthophosphate (R00762, EC 3.1.3.11). Catalysed by fructose-1,6-bisphosphatase II: glpX (OI982_04600); fructose-1,6-bisphosphatase I: fbp (OI982_11085).
7. D-Fructose 6-phosphate + D-Glyceraldehyde 3-phosphate <=> D-Erythrose 4-phosphate + D-Xylulose 5-phosphate (R01067, EC 2.2.1.1). Catalysed by transketolase: tkt (OI982_16915).
8. D-Erythrose 4-phosphate + Glycerone phosphate => Sedoheptulose 1,7-bisphosphate. Sedoheptulose 1,7-bisphosphate <=> Glycerone phosphate + D-Erythrose 4-phosphate (R01829, EC 4.1.2.13). Catalysed by fructose-bisphosphate aldolase, class II: fbaA; fructose-bisphosphate aldolase, class I: fbaB.
9. From the product of step 7: D-Erythrose 4-phosphate + D-Fructose 6-phosphate => Sedoheptulose 7-phosphate + D-Glyceraldehyde 3-phosphate. Sedoheptulose 7-phosphate + D-Glyceraldehyde 3-phosphate <=> D-Erythrose 4-phosphate + D-Fructose 6-phosphate (R08575, EC 2.2.1.2). Catalysed by transaldolase: tal (OI982_16250).
10. From the product of step 8: Sedoheptulose 1,7-bisphosphate => Sedoheptulose 7-phosphate. Reaction R01845. No gene is listed for this step.
11. Sedoheptulose 7-phosphate + D-Glyceraldehyde 3-phosphate <=> D-Ribose 5-phosphate + D-Xylulose 5-phosphate (R01641, EC 2.2.1.1). Catalysed by transketolase: tkt.
12. D-Ribose 5-phosphate <=> D-Ribulose 5-phosphate (R01056, EC 5.3.1.6). Catalysed by ribose 5-phosphate isomerase A: rpiA (OI982_19790).
13. From the product of step 11: D-Xylulose 5-phosphate => D-Ribulose 5-phosphate. D-Ribulose 5-phosphate <=> D-Xylulose 5-phosphate (R01529, EC 5.1.3.1). Catalysed by ribulose-phosphate 3-epimerase: rpe (OI982_13100).
14. D-Ribulose 5-phosphate => D-Ribulose 1,5-bisphosphate. ATP + D-Ribulose 5-phosphate <=> ADP + D-Ribulose 1,5-bisphosphate (R01523, EC 2.7.1.19). Catalysed by phosphoribulokinase: OI982_14385.

Further reactions
Oxaloacetate => Phosphoenolpyruvate. ATP + Oxaloacetate <=> ADP + Phosphoenolpyruvate + CO2 (R00341, EC 4.1.1.49). Catalysed by phosphoenolpyruvate carboxykinase (ATP): pckA (OI982_13170).
(S)-Malate <=> Pyruvate + CO2. (S)-Malate + NADP+ <=> Pyruvate + CO2 + NADPH + H+ (R00216, EC 1.1.1.40). Catalysed by malate dehydrogenase (oxaloacetate-decarboxylating)(NADP+): maeB (OI982_01195).

Modules complete in this genome
CAM (Crassulacean acid metabolism), dark (M00168)
